One subsystem of P1_B8 (Mvgnu/glyclact), a genome-scale metabolic model of an organism or community that the file does not name: 18 reactions and 21 genes.
The model file names no subsystems; reactions are grouped by the subsystem or pathway that their identifiers have in BiGG, VMH, KEGG or MetaCyc, so a group may be only a fragment of its pathway.

- H2O + NAD+ + Propanal -> 2 H+ + NADH + Propionate (n-C3:0) in the cytosol. Aldehyde dehydrogenase  propanal  NAD, encoded by MOOJMJEB_00369.
- Aminoacetaldehyde C2H5NO + H2O + NAD+ -> Glycine + 2 H+ + NADH in the cytosol. Aldehyde dehydrogenase  aminoacetaldehyde  NAD, encoded by MOOJMJEB_00369.
- H2O + S Methylmalonate semialdehyde + NAD+ -> 2 H+ + Methylmalonate + NADH in the cytosol. Aldehyde dehydrogenase  methylmalonate semialdehyde  NAD, encoded by MOOJMJEB_00369.
- H2O + NAD+ + Pentanal -> 2 H+ + NADH + Pentanoate in the cytosol. Aldehyde dehydrogenase  pentanal  NAD (EC 1.2.1.19, 1.2.1.24, 1.2.1.3), encoded by MOOJMJEB_00369.
- H2O + Hexanal + NAD+ -> 2 H+ + Hexanoate (n-C6:0) + NADH in the cytosol. Aldehyde dehydrogenase  hexanal  NAD (EC 1.2.1.3, 1.2.1.36, 1.2.1.48, 1.2.1.5), encoded by MOOJMJEB_00369.
- L-Arabinose + H+ + NADPH <-> L Arabinitol + NADP+ in the cytosol. Arabinose reductase (EC 1.1.1.2, 1.1.1.21), encoded by MOOJMJEB_01414 or MOOJMJEB_01567.
- Cellobiose + H2O -> 2 D-Glucose in the extracellular space. Beta glucosidase  cellobiose (EC 3.2.1.21, 3.2.1.74), encoded by MOOJMJEB_00844 or MOOJMJEB_03407.
- H2O + Alpha Methyl D glucoside -> D-Glucose + Methanol in the extracellular space. Beta glucosidase  methyl alpha D glucoside (EC 3.2.1.21), encoded by MOOJMJEB_03407.
- H2O + Beta Methylglucoside -> D-Glucose + Methanol in the extracellular space. Beta glucosidase (EC 3.2.1.21), encoded by MOOJMJEB_03407.
- Formamide + H2O -> Formate + Ammonium in the cytosol. FORAMD (EC 3.5.1.49), no gene assigned.
- 2 Glyoxylate + H+ -> 2 Hydroxy 3 oxopropanoate + CO2 in the cytosol. Glyoxalate carboligase (EC 4.1.1.47), encoded by MOOJMJEB_01331.
- (R)-Glycerate + NAD+ <-> 2 Hydroxy 3 oxopropanoate + H+ + NADH in the cytosol. 2 hydroxy 3 oxopropionate reductase  NAD (EC 1.1.1.60), encoded by MOOJMJEB_01801.
- ATP + D Gluconate <-> 6-Phospho-D-gluconate + ADP + H+ in the cytosol. Gluconokinase (EC 2.7.1.12), encoded by MOOJMJEB_01732.
- 2-Inosose + ATP -> ADP + Dihydroxyacetone phosphate + 2 H+ + Malonate semialdehyde in the cytosol. Inositol catabolic reactions  lumped, encoded by MOOJMJEB_03304 and MOOJMJEB_03307 and MOOJMJEB_03309 and MOOJMJEB_03310 and MOOJMJEB_03311.
- Beta D glucose 6 phosphate <-> Beta D Glucose 1 phosphate in the cytosol. B phosphoglucomutase (EC 5.4.2.6), encoded by MOOJMJEB_04474.
- H2O + Salicin 6-phosphate -> 2 Hydroxymethyl phenol + D-Glucose 6-phosphate in the cytosol. Salicin 6 phosphate glucohydrolase (EC 3.2.1.86), encoded by MOOJMJEB_01462 or MOOJMJEB_01713 or MOOJMJEB_03421.
- FADH2 [cytosol] + 2 H+ [extracellular space] + Menaquinone 7 [cytosol] -> FAD [cytosol] + 2 H+ [cytosol] + Menaquinol 7 [cytosol]. Succinate dehydrogenase, encoded by MOOJMJEB_02042 and MOOJMJEB_02043 and MOOJMJEB_02044.
- H+ + L-tartrate -> CO2 + (R)-Glycerate in the cytosol. Tartrate decarboxylase (EC 4.1.1.73), encoded by MOOJMJEB_00451.

Genes: MOOJMJEB_00369, MOOJMJEB_01414, MOOJMJEB_01567, MOOJMJEB_00844, MOOJMJEB_03407, MOOJMJEB_01331, MOOJMJEB_01732, MOOJMJEB_01801, MOOJMJEB_03304, MOOJMJEB_03307, MOOJMJEB_03309, MOOJMJEB_03310, MOOJMJEB_03311, MOOJMJEB_04474, MOOJMJEB_01462, MOOJMJEB_01713, MOOJMJEB_03421, MOOJMJEB_02042, MOOJMJEB_02043, MOOJMJEB_02044, MOOJMJEB_00451

Subsystem: Carbohydrates and related molecules